GCA_002222615.2 (dienerlab/2026_strain_course): 6-hydroxymethyl-dihydropterin diphosphate biosynthesis I
Organism: an organism or community that the file does not name
6 reactions and 1 gene.

1. GTP 7,8-8,9-dihydrolase, EC 3.5.4.16
   H2O + GTP => 2 H+ + Formate + 7,8-Dihydroneopterin 3'-triphosphate  (cytosol)
   Genes: CP022412_2_1241

2. formamidopyrimidine nucleoside triphosphate amidohydrolase, EC 3.5.4.16
   H2O + Formamidopyrimidine nucleoside triphosphate <=> H+ + Formate + 2,5-Diaminopyrimidine nucleoside triphosphate  (cytosol)
   Genes: CP022412_2_1241

3. 2,5-Diaminopyrimidine nucleoside triphosphate mutase, EC 3.5.4.16
   2,5-Diaminopyrimidine nucleoside triphosphate <=> 2,5-Diamino-6-(5'-triphosphoryl-3',4'-trihydroxy-2'-oxopentyl)- amino-4-oxopyrimidine  (cytosol)
   Genes: CP022412_2_1241

4. 2-Amino-4-hydroxy-6-(erythro-1,2,3-trihydroxypropyl) dihydropteridine triphosphate hydrolase, EC 3.5.4.16
   2,5-Diamino-6-(5'-triphosphoryl-3',4'-trihydroxy-2'-oxopentyl)- amino-4-oxopyrimidine => H2O + 7,8-Dihydroneopterin 3'-triphosphate  (cytosol)
   Genes: CP022412_2_1241

5. GTP 8,9-hydrolase, EC 3.5.4.16
   H2O + GTP => H+ + Formamidopyrimidine nucleoside triphosphate  (cytosol)
   Genes: CP022412_2_1241

6. 2-amino-4-hydroxy-6-(D-erythro-1,2,3-trihydroxypropyl)-7,8-dihydropteridine glycolaldehyde-lyase, EC 4.1.2.25
   Dihydroneopterin => Glycolaldehyde + 6-hydroxymethyl dihydropterin  (cytosol)